Pathway: Metabolic pathways - Mergibacter septicus (part 2 of 6)
KEGG pathway msep01100
Organism: Mergibacter septicus (Prokaryotes > Bacteria > other Gammaproteobacteria > Mergibacter)
Derived from the reference map by orthology, which does not show that the pathway is active here.
Only part of this genome's gene assignments is listed here.

Lysine biosynthesis, succinyl-DAP pathway, aspartate => lysine (module M00016, complete in this genome)
2. 4-Phospho-L-aspartate <=> L-Aspartate 4-semialdehyde. L-Aspartate 4-semialdehyde + Orthophosphate + NADP+ <=> 4-Phospho-L-aspartate + NADPH + H+ (R02291, EC 1.2.1.11). Catalysed by aspartate-semialdehyde dehydrogenase: asd (CEP49_03995).
3. L-Aspartate 4-semialdehyde <=> (2S,4S)-4-Hydroxy-2,3,4,5-tetrahydrodipicolinate. L-Aspartate 4-semialdehyde + Pyruvate <=> (2S,4S)-4-Hydroxy-2,3,4,5-tetrahydrodipicolinate + H2O (R10147, EC 4.3.3.7). Catalysed by 4-hydroxy-tetrahydrodipicolinate synthase: CEP49_06550.
4. (2S,4S)-4-Hydroxy-2,3,4,5-tetrahydrodipicolinate <=> 2,3,4,5-Tetrahydrodipicolinate. 2,3,4,5-Tetrahydrodipicolinate + NAD+ + H2O <=> (2S,4S)-4-Hydroxy-2,3,4,5-tetrahydrodipicolinate + NADH + H+ (R04198, EC 1.17.1.8). Catalysed by 4-hydroxy-tetrahydrodipicolinate reductase: CEP49_03635. Alternatively: 2,3,4,5-Tetrahydrodipicolinate + NADP+ + H2O <=> (2S,4S)-4-Hydroxy-2,3,4,5-tetrahydrodipicolinate + NADPH + H+ (R04199, EC 1.17.1.8). Catalysed by 4-hydroxy-tetrahydrodipicolinate reductase: CEP49_03635.
5. 2,3,4,5-Tetrahydrodipicolinate <=> N-Succinyl-2-L-amino-6-oxoheptanedioate. Succinyl-CoA + 2,3,4,5-Tetrahydrodipicolinate + H2O <=> CoA + N-Succinyl-2-L-amino-6-oxoheptanedioate (R04365, EC 2.3.1.117). Catalysed by 2,3,4,5-tetrahydropyridine-2,6-dicarboxylate N-succinyltransferase: dapD (CEP49_02895).
6. N-Succinyl-2-L-amino-6-oxoheptanedioate <=> N-Succinyl-LL-2,6-diaminoheptanedioate. N-Succinyl-LL-2,6-diaminoheptanedioate + 2-Oxoglutarate <=> N-Succinyl-2-L-amino-6-oxoheptanedioate + L-Glutamate (R04475, EC 2.6.1.17). Catalysed by acetylornithine/N-succinyldiaminopimelate aminotransferase: CEP49_03340.
7. N-Succinyl-LL-2,6-diaminoheptanedioate <=> LL-2,6-Diaminoheptanedioate. N-Succinyl-LL-2,6-diaminoheptanedioate + H2O <=> Succinate + LL-2,6-Diaminoheptanedioate (R02734, EC 3.5.1.18). Catalysed by succinyl-diaminopimelate desuccinylase: dapE (CEP49_03045).
8. LL-2,6-Diaminoheptanedioate <=> meso-2,6-Diaminoheptanedioate (R02735, EC 5.1.1.7). Catalysed by diaminopimelate epimerase: CEP49_01060.
9. meso-2,6-Diaminoheptanedioate <=> L-Lysine. meso-2,6-Diaminoheptanedioate <=> L-Lysine + CO2 (R00451, EC 4.1.1.20). Catalysed by diaminopimelate decarboxylase: lysA (CEP49_05310).

Heme biosynthesis, plants and bacteria, glutamate => heme (module M00121, complete in this genome)
1. L-Glutamate <=> L-Glutamyl-tRNA(Glu). tRNA(Glu) + L-Glutamate + ATP <=> L-Glutamyl-tRNA(Glu) + Diphosphate + AMP (R05578, EC 6.1.1.17). Catalysed by glutamyl-tRNA synthetase: CEP49_07530.
2. L-Glutamyl-tRNA(Glu) <=> (S)-4-Amino-5-oxopentanoate. L-Glutamyl-tRNA(Glu) + NADPH + H+ <=> (S)-4-Amino-5-oxopentanoate + tRNA(Glu) + NADP+ (R04109, EC 1.2.1.70). Catalysed by glutamyl-tRNA reductase: CEP49_02945.
3. (S)-4-Amino-5-oxopentanoate <=> 5-Aminolevulinate. 5-Aminolevulinate <=> (S)-4-Amino-5-oxopentanoate (R02272, EC 5.4.3.8). Catalysed by glutamate-1-semialdehyde 2,1-aminomutase: hemL (CEP49_00275).
4. 5-Aminolevulinate <=> Porphobilinogen. 2 5-Aminolevulinate <=> Porphobilinogen + 2 H2O (R00036, EC 4.2.1.24). Catalysed by porphobilinogen synthase: CEP49_02785.
5. Porphobilinogen <=> Hydroxymethylbilane. 4 Porphobilinogen + H2O <=> Hydroxymethylbilane + 4 Ammonia (R00084, EC 2.5.1.61). Catalysed by hydroxymethylbilane synthase: CEP49_05775.
6. Hydroxymethylbilane <=> Uroporphyrinogen III. Hydroxymethylbilane <=> Uroporphyrinogen III + H2O (R03165, EC 4.2.1.75). Catalysed by uroporphyrinogen-III synthase: CEP49_05780.
7. Uroporphyrinogen III <=> Coproporphyrinogen III. Uroporphyrinogen III <=> Coproporphyrinogen III + 4 CO2 (R03197, EC 4.1.1.37). Catalysed by uroporphyrinogen decarboxylase: CEP49_04545.
8. Coproporphyrinogen III <=> Protoporphyrinogen IX. Coproporphyrinogen III + 2 S-Adenosyl-L-methionine <=> Protoporphyrinogen IX + 2 CO2 + 2 L-Methionine + 2 5'-Deoxyadenosine (R06895, EC 1.3.98.3). Catalysed by oxygen-independent coproporphyrinogen III oxidase: hemN (CEP49_02870).
9. Protoporphyrinogen IX <=> Protoporphyrin. Protoporphyrinogen IX + 3 Quinone <=> Protoporphyrin + 3 Hydroquinone (R09489, EC 1.3.5.3). Catalysed by menaquinone-dependent protoporphyrinogen oxidase: CEP49_05380.
10. Protoporphyrin <=> Heme. Protoporphyrin + Fe2+ <=> Heme + 2 H+ (R00310, EC 4.98.1.1). Catalysed by protoporphyrin/coproporphyrin ferrochelatase: CEP49_03695.

Pimeloyl-ACP biosynthesis, BioC-BioH pathway, malonyl-ACP => pimeloyl-ACP (module M00572, complete in this genome)
1. Malonyl-[acyl-carrier protein] <=> Malonyl-[acp] methyl ester. S-Adenosyl-L-methionine + Malonyl-[acyl-carrier protein] <=> S-Adenosyl-L-homocysteine + Malonyl-[acp] methyl ester (R09543, EC 2.1.1.197). Catalysed by malonyl-CoA O-methyltransferase: bioC (CEP49_01900).
2. Malonyl-[acp] methyl ester <=> 3-Ketoglutaryl-[acp] methyl ester. Malonyl-[acp] methyl ester + Malonyl-[acyl-carrier protein] <=> 3-Ketoglutaryl-[acp] methyl ester + CO2 + Acyl-carrier protein (R10115, EC 2.3.1.41). Catalysed by 3-oxoacyl-[acyl-carrier-protein] synthase I: CEP49_04845.
3. 3-Ketoglutaryl-[acp] methyl ester <=> 3-Hydroxyglutaryl-[acp] methyl ester. 3-Ketoglutaryl-[acp] methyl ester + NADPH + H+ <=> 3-Hydroxyglutaryl-[acp] methyl ester + NADP+ (R10116, EC 1.1.1.100). Catalysed by 3-oxoacyl-[acyl-carrier protein] reductase: fabG.
4. 3-Hydroxyglutaryl-[acp] methyl ester <=> Enoylglutaryl-[acp] methyl ester. 3-Hydroxyglutaryl-[acp] methyl ester <=> Enoylglutaryl-[acp] methyl ester + H2O (R10117, EC 4.2.1.59). Catalysed by 3-hydroxyacyl-[acyl-carrier-protein] dehydratase: fabZ.
5. Enoylglutaryl-[acp] methyl ester <=> Glutaryl-[acp] methyl ester. Enoylglutaryl-[acp] methyl ester + NADPH + H+ <=> Glutaryl-[acp] methyl ester + NADP+ (R10118, EC 1.3.1.10). Catalysed by enoyl-[acyl-carrier protein] reductase I: CEP49_03245.
6. Glutaryl-[acp] methyl ester <=> 3-Ketopimeloyl-[acp] methyl ester. Glutaryl-[acp] methyl ester + Malonyl-[acyl-carrier protein] <=> 3-Ketopimeloyl-[acp] methyl ester + CO2 + Acyl-carrier protein (R10119, EC 2.3.1.41). Catalysed by 3-oxoacyl-[acyl-carrier-protein] synthase I: CEP49_04845.
7. 3-Ketopimeloyl-[acp] methyl ester <=> 3-Hydroxypimeloyl-[acp] methyl ester. 3-Ketopimeloyl-[acp] methyl ester + NADPH + H+ <=> 3-Hydroxypimeloyl-[acp] methyl ester + NADP+ (R10120, EC 1.1.1.100). Catalysed by 3-oxoacyl-[acyl-carrier protein] reductase: fabG.
8. 3-Hydroxypimeloyl-[acp] methyl ester <=> Enoylpimeloyl-[acp] methyl ester. 3-Hydroxypimeloyl-[acp] methyl ester <=> Enoylpimeloyl-[acp] methyl ester + H2O (R10121, EC 4.2.1.59). Catalysed by 3-hydroxyacyl-[acyl-carrier-protein] dehydratase: fabZ.
9. Enoylpimeloyl-[acp] methyl ester <=> Pimeloyl-[acyl-carrier protein] methyl ester. Enoylpimeloyl-[acp] methyl ester + NADPH + H+ <=> Pimeloyl-[acyl-carrier protein] methyl ester + NADP+ (R10122, EC 1.3.1.10). Catalysed by enoyl-[acyl-carrier protein] reductase I: CEP49_03245.
10. Pimeloyl-[acyl-carrier protein] methyl ester <=> Pimeloyl-[acyl-carrier protein]. Pimeloyl-[acyl-carrier protein] methyl ester + H2O <=> Pimeloyl-[acyl-carrier protein] + Methanol (R09725, EC 3.1.1.85). Catalysed by pimeloyl-[acyl-carrier protein] methyl ester esterase: CEP49_01905.

Menaquinone biosynthesis, chorismate (+ polyprenyl-PP) => menaquinol (module M00116, complete in this genome)
1. Chorismate <=> Isochorismate (R01717, EC 5.4.4.2). Catalysed by menaquinone-specific isochorismate synthase: CEP49_06045.
2. Isochorismate <=> 2-Succinyl-5-enolpyruvyl-6-hydroxy-3-cyclohexene-1-carboxylate. Isochorismate + 2-Oxoglutarate <=> 2-Succinyl-5-enolpyruvyl-6-hydroxy-3-cyclohexene-1-carboxylate + CO2 (R08165, EC 2.2.1.9). Catalysed by 2-succinyl-5-enolpyruvyl-6-hydroxy-3-cyclohexene-1-carboxylate synthase: CEP49_06040.
3. 2-Succinyl-5-enolpyruvyl-6-hydroxy-3-cyclohexene-1-carboxylate <=> (1R,6R)-6-Hydroxy-2-succinylcyclohexa-2,4-diene-1-carboxylate. 2-Succinyl-5-enolpyruvyl-6-hydroxy-3-cyclohexene-1-carboxylate <=> (1R,6R)-6-Hydroxy-2-succinylcyclohexa-2,4-diene-1-carboxylate + Pyruvate (R08166, EC 4.2.99.20). Catalysed by 2-succinyl-6-hydroxy-2,4-cyclohexadiene-1-carboxylate synthase: CEP49_06850.
4. (1R,6R)-6-Hydroxy-2-succinylcyclohexa-2,4-diene-1-carboxylate <=> 2-Succinylbenzoate. 2-Succinylbenzoate + H2O <=> (1R,6R)-6-Hydroxy-2-succinylcyclohexa-2,4-diene-1-carboxylate (R04031, EC 4.2.1.113). Catalysed by o-succinylbenzoate synthase: CEP49_04260.
5. 2-Succinylbenzoate <=> 2-Succinylbenzoyl-CoA. ATP + 2-Succinylbenzoate + CoA <=> AMP + Diphosphate + 2-Succinylbenzoyl-CoA (R04030, EC 6.2.1.26). Catalysed by o-succinylbenzoate---CoA ligase: CEP49_01145.
6. 2-Succinylbenzoyl-CoA <=> 1,4-Dihydroxy-2-naphthoyl-CoA. 2-Succinylbenzoyl-CoA <=> 1,4-Dihydroxy-2-naphthoyl-CoA + H2O (R07263, EC 4.1.3.36). Catalysed by naphthoate synthase: CEP49_05205.
7. 1,4-Dihydroxy-2-naphthoyl-CoA <=> 1,4-Dihydroxy-2-naphthoate. 1,4-Dihydroxy-2-naphthoyl-CoA + H2O <=> 1,4-Dihydroxy-2-naphthoate + CoA (R07262, EC 3.1.2.28). Catalysed by 1,4-dihydroxy-2-naphthoyl-CoA hydrolase: CEP49_03700.
8. 1,4-Dihydroxy-2-naphthoate + all-trans-Polyprenyl diphosphate <=> Demethylmenaquinol. all-trans-Polyprenyl diphosphate + 1,4-Dihydroxy-2-naphthoate <=> Demethylmenaquinol + Diphosphate + CO2 (R10757, EC 2.5.1.74). Catalysed by 1,4-dihydroxy-2-naphthoate polyprenyltransferase: CEP49_07735.
9. Demethylmenaquinol <=> Menaquinol. Demethylmenaquinol + S-Adenosyl-L-methionine <=> Menaquinol + S-Adenosyl-L-homocysteine (R09736, EC 2.1.1.163). Catalysed by demethylmenaquinone methyltransferase / 2-methoxy-6-polyprenyl-1,4-benzoquinol methylase: CEP49_02815.

Methionine biosynthesis, aspartate => homoserine => methionine (module M00017, complete in this genome)
1. L-Aspartate <=> 4-Phospho-L-aspartate. Reaction R00480 (CEP49_01890, CEP49_07195, metL), as in step 1 of module M00016.
2. 4-Phospho-L-aspartate <=> L-Aspartate 4-semialdehyde. Reaction R02291 (asd), as in step 2 of module M00016.
3. L-Aspartate 4-semialdehyde <=> L-Homoserine. L-Homoserine + NAD+ <=> L-Aspartate 4-semialdehyde + NADH + H+ (R01773, EC 1.1.1.3). Catalysed by bifunctional aspartokinase / homoserine dehydrogenase 1: CEP49_07195; bifunctional aspartokinase / homoserine dehydrogenase 2: metL. Alternatively: L-Homoserine + NADP+ <=> L-Aspartate 4-semialdehyde + NADPH + H+ (R01775, EC 1.1.1.3). Catalysed by bifunctional aspartokinase / homoserine dehydrogenase 1: CEP49_07195; bifunctional aspartokinase / homoserine dehydrogenase 2: metL.
4. L-Homoserine <=> O-Succinyl-L-homoserine. Succinyl-CoA + L-Homoserine <=> CoA + O-Succinyl-L-homoserine (R01777, EC 2.3.1.46). Catalysed by homoserine O-acetyltransferase/O-succinyltransferase: CEP49_02085.
5. O-Succinyl-L-homoserine <=> L-Cystathionine. O-Succinyl-L-homoserine + L-Cysteine <=> L-Cystathionine + Succinate (R03260, EC 2.5.1.48). Catalysed by cystathionine gamma-synthase: CEP49_06515.
6. From the product of step 3: L-Homoserine <=> O-Phospho-L-homoserine. ATP + L-Homoserine <=> ADP + O-Phospho-L-homoserine (R01771, EC 2.7.1.39). Catalysed by homoserine kinase: CEP49_07190.
7. O-Phospho-L-homoserine <=> L-Cystathionine. Reaction R13363.
8. L-Cystathionine <=> L-Homocysteine. L-Cystathionine + H2O <=> L-Homocysteine + Ammonia + Pyruvate (R01286, EC 4.4.1.13). Catalysed by cysteine-S-conjugate beta-lyase: CEP49_05465.
9. L-Homocysteine <=> L-Methionine. 5-Methyltetrahydropteroyltri-L-glutamate + L-Homocysteine <=> Tetrahydropteroyltri-L-glutamate + L-Methionine (R04405, EC 2.1.1.14). Catalysed by 5-methyltetrahydropteroyltriglutamate--homocysteine methyltransferase: CEP49_03475.

Deoxyribonucleotide biosynthesis, ADP/GDP/CDP/UDP => dATP/dGTP/dCTP/dUTP (module M00053, complete in this genome)
1. ADP <=> dADP. dADP + Thioredoxin disulfide + H2O <=> Thioredoxin + ADP (R02017, EC 1.17.4.1). Catalysed by ribonucleoside-diphosphate reductase alpha chain: CEP49_01865; ribonucleoside-diphosphate reductase beta chain: CEP49_01870.
2. dADP <=> dATP. ATP + dADP <=> ADP + dATP (R01137, EC 2.7.4.6). Catalysed by nucleoside-diphosphate kinase: CEP49_04865.
3. New starting compound: GDP <=> dGDP. dGDP + Thioredoxin disulfide + H2O <=> GDP + Thioredoxin (R02019, EC 1.17.4.1). Catalysed by ribonucleoside-diphosphate reductase alpha chain: CEP49_01865; ribonucleoside-diphosphate reductase beta chain: CEP49_01870.
4. dGDP <=> dGTP. ATP + dGDP <=> ADP + dGTP (R01857, EC 2.7.4.6). Catalysed by nucleoside-diphosphate kinase: CEP49_04865.
5. New starting compound: CDP <=> dCDP. dCDP + Thioredoxin disulfide + H2O <=> Thioredoxin + CDP (R02024, EC 1.17.4.1). Catalysed by ribonucleoside-diphosphate reductase alpha chain: CEP49_01865; ribonucleoside-diphosphate reductase beta chain: CEP49_01870.
6. dCDP <=> dCTP. ATP + dCDP <=> ADP + dCTP (R02326, EC 2.7.4.6). Catalysed by nucleoside-diphosphate kinase: CEP49_04865.
7. New starting compound: UDP <=> dUDP. dUDP + Thioredoxin disulfide + H2O <=> Thioredoxin + UDP (R02018, EC 1.17.4.1). Catalysed by ribonucleoside-diphosphate reductase alpha chain: CEP49_01865; ribonucleoside-diphosphate reductase beta chain: CEP49_01870.
8. dUDP <=> dUTP. ATP + dUDP <=> ADP + dUTP (R02331, EC 2.7.4.6). Catalysed by nucleoside-diphosphate kinase: CEP49_04865.

Gluconeogenesis, oxaloacetate => fructose-6P (module M00003, complete in this genome)
1. Oxaloacetate <=> Phosphoenolpyruvate. ATP + Oxaloacetate <=> ADP + Phosphoenolpyruvate + CO2 (R00341, EC 4.1.1.49). Catalysed by phosphoenolpyruvate carboxykinase (ATP): pckA (CEP49_04185).
2. Phosphoenolpyruvate <=> 2-Phospho-D-glycerate. 2-Phospho-D-glycerate <=> Phosphoenolpyruvate + H2O (R00658, EC 4.2.1.11). Catalysed by enolase 1/2/3: eno (CEP49_04025).
3. 2-Phospho-D-glycerate <=> 3-Phospho-D-glycerate (R01518, EC 5.4.2.11). Catalysed by 2,3-bisphosphoglycerate-dependent phosphoglycerate mutase: gpmA (CEP49_05180).
4. 3-Phospho-D-glycerate <=> 3-Phospho-D-glyceroyl phosphate. ATP + 3-Phospho-D-glycerate <=> ADP + 3-Phospho-D-glyceroyl phosphate (R01512, EC 2.7.2.3). Catalysed by phosphoglycerate kinase: pgk (CEP49_04460).
5. 3-Phospho-D-glyceroyl phosphate <=> D-Glyceraldehyde 3-phosphate. D-Glyceraldehyde 3-phosphate + Orthophosphate + NAD+ <=> 3-Phospho-D-glyceroyl phosphate + NADH + H+ (R01061, EC 1.2.1.12). Catalysed by glyceraldehyde 3-phosphate dehydrogenase (phosphorylating): gap (CEP49_01885).
6. D-Glyceraldehyde 3-phosphate <=> Glycerone phosphate (R01015, EC 5.3.1.1). Catalysed by triosephosphate isomerase (TIM): CEP49_04115.
7. Glycerone phosphate + D-Glyceraldehyde 3-phosphate <=> D-Fructose 1,6-bisphosphate. D-Fructose 1,6-bisphosphate <=> Glycerone phosphate + D-Glyceraldehyde 3-phosphate (R01068, EC 4.1.2.13). Catalysed by fructose-bisphosphate aldolase, class II: CEP49_04455.
8. D-Fructose 1,6-bisphosphate <=> D-Fructose 6-phosphate. D-Fructose 1,6-bisphosphate + H2O <=> D-Fructose 6-phosphate + Orthophosphate (R00762, EC 3.1.3.11). Catalysed by fructose-1,6-bisphosphatase I: CEP49_01670.

PreQ1 biosynthesis, GTP => 7-Aminomethyl-7-deazaguanine (module M00988, complete in this genome)
1. GTP <=> Formamidopyrimidine nucleoside triphosphate. Reaction R00428 (CEP49_01720), as in step 1 of module M00126.
2. Formamidopyrimidine nucleoside triphosphate <=> 2,5-Diaminopyrimidine nucleoside triphosphate. Reaction R05046 (CEP49_01720), as in step 2 of module M00126.
3. 2,5-Diaminopyrimidine nucleoside triphosphate <=> 2,5-Diamino-6-(5'-triphosphoryl-3',4'-trihydroxy-2'-oxopentyl)-amino-4-oxopyrimidine. Reaction R05048 (CEP49_01720), as in step 3 of module M00126.
4. 2,5-Diamino-6-(5'-triphosphoryl-3',4'-trihydroxy-2'-oxopentyl)-amino-4-oxopyrimidine <=> 7,8-Dihydroneopterin 3'-triphosphate. Reaction R04639 (CEP49_01720), as in step 4 of module M00126.
5. 7,8-Dihydroneopterin 3'-triphosphate <=> 6-Carboxy-5,6,7,8-tetrahydropterin. 7,8-Dihydroneopterin 3'-triphosphate + H2O <=> 6-Carboxy-5,6,7,8-tetrahydropterin + Acetaldehyde + Triphosphate (R09959, EC 4.1.2.50). Catalysed by 6-pyruvoyltetrahydropterin/6-carboxytetrahydropterin synthase: queD (CEP49_00910).
6. 6-Carboxy-5,6,7,8-tetrahydropterin <=> 7-Carboxy-7-carbaguanine. 6-Carboxy-5,6,7,8-tetrahydropterin <=> 7-Carboxy-7-carbaguanine + Ammonia (R10002, EC 4.3.99.3). Catalysed by 7-carboxy-7-deazaguanine synthase: CEP49_00905.
7. 7-Carboxy-7-carbaguanine <=> 7-Cyano-7-carbaguanine. 2 ATP + Ammonia + 7-Carboxy-7-carbaguanine <=> 2 AMP + 2 Diphosphate + 7-Cyano-7-carbaguanine (R09978, EC 6.3.4.20). Catalysed by 7-cyano-7-deazaguanine synthase: queC (CEP49_00915).
8. 7-Cyano-7-carbaguanine <=> 7-Aminomethyl-7-carbaguanine. 7-Aminomethyl-7-carbaguanine + 2 NADP+ <=> 7-Cyano-7-carbaguanine + 2 NADPH + 2 H+ (R07605, EC 1.7.1.13). Catalysed by 7-cyano-7-deazaguanine reductase: CEP49_01715.

Shikimate pathway, phosphoenolpyruvate + erythrose-4P => chorismate (module M00022, complete in this genome)
1. Phosphoenolpyruvate + D-Erythrose 4-phosphate <=> 2-Dehydro-3-deoxy-D-arabino-heptonate 7-phosphate. Phosphoenolpyruvate + D-Erythrose 4-phosphate + H2O <=> 2-Dehydro-3-deoxy-D-arabino-heptonate 7-phosphate + Orthophosphate (R01826, EC 2.5.1.54). Catalysed by 3-deoxy-7-phosphoheptulonate synthase: CEP49_01040.
2. 2-Dehydro-3-deoxy-D-arabino-heptonate 7-phosphate <=> 3-Dehydroquinate. 2-Dehydro-3-deoxy-D-arabino-heptonate 7-phosphate <=> 3-Dehydroquinate + Orthophosphate (R03083, EC 4.2.3.4). Catalysed by 3-dehydroquinate synthase: CEP49_01570.
3. 3-Dehydroquinate <=> 3-Dehydroshikimate. 3-Dehydroquinate <=> 3-Dehydroshikimate + H2O (R03084, EC 4.2.1.10). Catalysed by 3-dehydroquinate dehydratase II: aroQ (CEP49_04265).
4. 3-Dehydroshikimate <=> Shikimate. Shikimate + NADP+ <=> 3-Dehydroshikimate + NADPH + H+ (R02413, EC 1.1.1.25). Catalysed by shikimate dehydrogenase: CEP49_05575.
5. Shikimate <=> Shikimate 3-phosphate. ATP + Shikimate <=> ADP + Shikimate 3-phosphate (R02412, EC 2.7.1.71). Catalysed by shikimate kinase: CEP49_01565.
6. Shikimate 3-phosphate <=> 5-O-(1-Carboxyvinyl)-3-phosphoshikimate. Phosphoenolpyruvate + Shikimate 3-phosphate <=> Orthophosphate + 5-O-(1-Carboxyvinyl)-3-phosphoshikimate (R03460, EC 2.5.1.19). Catalysed by 3-phosphoshikimate 1-carboxyvinyltransferase: aroA (CEP49_04925).
7. 5-O-(1-Carboxyvinyl)-3-phosphoshikimate <=> Chorismate. 5-O-(1-Carboxyvinyl)-3-phosphoshikimate <=> Chorismate + Orthophosphate (R01714, EC 4.2.3.5). Catalysed by chorismate synthase: CEP49_01135.

UDP-MurNAc biosynthesis, Fru-6P => UDP-MurNAc (module M00995, complete in this genome)
1. D-Fructose 6-phosphate <=> D-Glucosamine 6-phosphate. L-Glutamine + D-Fructose 6-phosphate <=> L-Glutamate + D-Glucosamine 6-phosphate (R00768, EC 2.6.1.16). Catalysed by glutamine---fructose-6-phosphate transaminase (isomerizing): glmS (CEP49_04530).
2. D-Glucosamine 6-phosphate <=> alpha-D-Glucosamine 1-phosphate. alpha-D-Glucosamine 1-phosphate <=> D-Glucosamine 6-phosphate (R02060, EC 5.4.2.10). Catalysed by phosphoglucosamine mutase: CEP49_04860.
3. alpha-D-Glucosamine 1-phosphate <=> N-Acetyl-alpha-D-glucosamine 1-phosphate. Acetyl-CoA + alpha-D-Glucosamine 1-phosphate <=> CoA + N-Acetyl-alpha-D-glucosamine 1-phosphate (R05332, EC 2.3.1.157). Catalysed by bifunctional UDP-N-acetylglucosamine pyrophosphorylase / glucosamine-1-phosphate N-acetyltransferase: glmU (CEP49_05420).
4. N-Acetyl-alpha-D-glucosamine 1-phosphate <=> UDP-N-acetyl-alpha-D-glucosamine. UTP + N-Acetyl-alpha-D-glucosamine 1-phosphate <=> Diphosphate + UDP-N-acetyl-alpha-D-glucosamine (R00416, EC 2.7.7.23). Catalysed by bifunctional UDP-N-acetylglucosamine pyrophosphorylase / glucosamine-1-phosphate N-acetyltransferase: glmU.
5. UDP-N-acetyl-alpha-D-glucosamine <=> UDP-N-acetyl-3-(1-carboxyvinyl)-D-glucosamine. Phosphoenolpyruvate + UDP-N-acetyl-alpha-D-glucosamine <=> UDP-N-acetyl-3-(1-carboxyvinyl)-D-glucosamine + Orthophosphate (R00660, EC 2.5.1.7). Catalysed by UDP-N-acetylglucosamine 1-carboxyvinyltransferase: murA (CEP49_08130).
6. UDP-N-acetyl-3-(1-carboxyvinyl)-D-glucosamine <=> UDP-N-acetylmuramate. UDP-N-acetylmuramate + NAD+ <=> UDP-N-acetyl-3-(1-carboxyvinyl)-D-glucosamine + NADH + H+ (R03191, EC 1.3.1.98). Catalysed by UDP-N-acetylmuramate dehydrogenase: CEP49_04950. Alternatively: UDP-N-acetylmuramate + NADP+ <=> UDP-N-acetyl-3-(1-carboxyvinyl)-D-glucosamine + NADPH + H+ (R03192, EC 1.3.1.98). Catalysed by UDP-N-acetylmuramate dehydrogenase: CEP49_04950.

Tryptophan biosynthesis, chorismate => tryptophan (module M00023, complete in this genome)
1. Chorismate <=> Anthranilate. Chorismate + Ammonia <=> Anthranilate + Pyruvate + H2O (R00985, EC 4.1.3.27). Catalysed by anthranilate synthase component I: trpE (CEP49_01490); anthranilate synthase component II: CEP49_01495. Alternatively: Chorismate + L-Glutamine <=> Anthranilate + Pyruvate + L-Glutamate (R00986, EC 4.1.3.27). Catalysed by anthranilate synthase component I: trpE; anthranilate synthase component II: CEP49_01495.
2. Anthranilate <=> N-(5-Phospho-D-ribosyl)anthranilate. N-(5-Phospho-D-ribosyl)anthranilate + Diphosphate <=> Anthranilate + 5-Phospho-alpha-D-ribose 1-diphosphate (R01073, EC 2.4.2.18). Catalysed by anthranilate phosphoribosyltransferase: trpD (CEP49_01500).
3. N-(5-Phospho-D-ribosyl)anthranilate <=> 1-(2-Carboxyphenylamino)-1-deoxy-D-ribulose 5-phosphate (R03509, EC 5.3.1.24). Catalysed by indole-3-glycerol phosphate synthase / phosphoribosylanthranilate isomerase: CEP49_01505.
4. 1-(2-Carboxyphenylamino)-1-deoxy-D-ribulose 5-phosphate <=> Indoleglycerol phosphate. 1-(2-Carboxyphenylamino)-1-deoxy-D-ribulose 5-phosphate <=> Indoleglycerol phosphate + CO2 + H2O (R03508, EC 4.1.1.48). Catalysed by indole-3-glycerol phosphate synthase / phosphoribosylanthranilate isomerase: CEP49_01505.
5. Indoleglycerol phosphate <=> L-Tryptophan. L-Serine + Indoleglycerol phosphate <=> L-Tryptophan + D-Glyceraldehyde 3-phosphate + H2O (R02722, EC 4.2.1.20). Catalysed by tryptophan synthase alpha chain: CEP49_01515; tryptophan synthase beta chain: trpB (CEP49_01510).

Pyrimidine deoxyribonucleotide biosynthesis, UDP => dTTP (module M00938, complete in this genome)
1. UDP <=> dUDP. Reaction R02018 (CEP49_01865, CEP49_01870), as in step 7 of module M00053.
2. dUDP <=> dUTP. Reaction R02331 (CEP49_04865), as in step 8 of module M00053.
3. dUTP <=> dUMP. dUTP + H2O <=> dUMP + Diphosphate (R02100, EC 3.6.1.23). Catalysed by dUTP diphosphatase: CEP49_07710.
4. dUMP <=> dTMP. dUMP + 5,10-Methylenetetrahydrofolate <=> Dihydrofolate + dTMP (R02101, EC 2.1.1.45). Catalysed by thymidylate synthase: CEP49_05545.
5. dTMP <=> dTDP. ATP + dTMP <=> ADP + dTDP (R02094, EC 2.7.4.9). Catalysed by dTMP kinase: CEP49_06505.
6. dTDP <=> dTTP. ATP + dTDP <=> ADP + dTTP (R02093, EC 2.7.4.6). Catalysed by nucleoside-diphosphate kinase: CEP49_04865.

Ornithine biosynthesis, glutamate => ornithine (module M00028, complete in this genome)
1. L-Glutamate <=> N-Acetyl-L-glutamate. Acetyl-CoA + L-Glutamate <=> CoA + N-Acetyl-L-glutamate (R00259, EC 2.3.1.1). Catalysed by amino-acid N-acetyltransferase: CEP49_06060.
2. N-Acetyl-L-glutamate <=> N-Acetyl-L-glutamate 5-phosphate. ATP + N-Acetyl-L-glutamate <=> ADP + N-Acetyl-L-glutamate 5-phosphate (R02649, EC 2.7.2.8). Catalysed by acetylglutamate kinase: argB (CEP49_00860).
3. N-Acetyl-L-glutamate 5-phosphate <=> N-Acetyl-L-glutamate 5-semialdehyde. N-Acetyl-L-glutamate 5-semialdehyde + Orthophosphate + NADP+ <=> N-Acetyl-L-glutamate 5-phosphate + NADPH + H+ (R03443, EC 1.2.1.38). Catalysed by N-acetyl-gamma-glutamyl-phosphate reductase: CEP49_00855.
4. N-Acetyl-L-glutamate 5-semialdehyde <=> N-Acetylornithine. N-Acetylornithine + 2-Oxoglutarate <=> N-Acetyl-L-glutamate 5-semialdehyde + L-Glutamate (R02283, EC 2.6.1.11). Catalysed by acetylornithine/N-succinyldiaminopimelate aminotransferase: CEP49_03340.
5. N-Acetylornithine <=> L-Ornithine. N-Acetylornithine + H2O <=> Acetate + L-Ornithine (R00669, EC 3.5.1.16). Catalysed by acetylornithine deacetylase: CEP49_00850.

Guanine ribonucleotide biosynthesis, IMP => GDP,GTP (module M00050, complete in this genome)
1. IMP <=> Xanthosine 5'-phosphate. IMP + NAD+ + H2O <=> Xanthosine 5'-phosphate + NADH + H+ (R01130, EC 1.1.1.205). Catalysed by IMP dehydrogenase: CEP49_06440.
2. Xanthosine 5'-phosphate <=> GMP. ATP + Xanthosine 5'-phosphate + Ammonia <=> AMP + Diphosphate + GMP (R01230, EC 6.3.5.2). Catalysed by GMP synthase (glutamine-hydrolysing): CEP49_06445. Alternatively: ATP + Xanthosine 5'-phosphate + L-Glutamine + H2O <=> AMP + Diphosphate + GMP + L-Glutamate (R01231, EC 6.3.5.2). Catalysed by GMP synthase (glutamine-hydrolysing): CEP49_06445.
3. GMP <=> GDP. ATP + GMP <=> ADP + GDP (R00332, EC 2.7.4.8). Catalysed by guanylate kinase: CEP49_07595.
4. GDP <=> GTP. ATP + GDP <=> ADP + GTP (R00330, EC 2.7.4.6). Catalysed by nucleoside-diphosphate kinase: CEP49_04865.

Pyrimidine ribonucleotide biosynthesis, UMP => UDP/UTP,CDP/CTP (module M00052, complete in this genome)
1. UMP <=> UDP. ATP + UMP <=> ADP + UDP (R00158, EC 2.7.4.22). Catalysed by uridylate kinase: CEP49_04425.
2. UDP <=> UTP. ATP + UDP <=> ADP + UTP (R00156, EC 2.7.4.6). Catalysed by nucleoside-diphosphate kinase: CEP49_04865.
3. UTP <=> CTP. ATP + UTP + Ammonia <=> ADP + Orthophosphate + CTP (R00571, EC 6.3.4.2). Catalysed by CTP synthase: pyrG (CEP49_06990). Alternatively: ATP + UTP + L-Glutamine + H2O <=> ADP + Orthophosphate + CTP + L-Glutamate (R00573, EC 6.3.4.2). Catalysed by CTP synthase: pyrG.
4. CTP <=> CDP. ATP + CDP <=> ADP + CTP (R00570, EC 2.7.4.6). Catalysed by nucleoside-diphosphate kinase: CEP49_04865.

ADP-LDmanHep biosynthesis, sedoheptulose-7P => ADP-LDmanHep (module M00064, complete in this genome)
1. Sedoheptulose 7-phosphate <=> D-glycero-beta-D-manno-Heptose 7-phosphate (R05645, EC 5.3.1.28). Catalysed by D-sedoheptulose 7-phosphate isomerase: CEP49_04505.
2. D-glycero-beta-D-manno-Heptose 7-phosphate <=> D-glycero-beta-D-manno-Heptose 1,7-bisphosphate. ATP + D-glycero-beta-D-manno-Heptose 7-phosphate <=> ADP + D-glycero-beta-D-manno-Heptose 1,7-bisphosphate (R05646, EC 2.7.1.167). Catalysed by D-beta-D-heptose 7-phosphate kinase / D-beta-D-heptose 1-phosphate adenosyltransferase: CEP49_02850.
3. D-glycero-beta-D-manno-Heptose 1,7-bisphosphate <=> D-glycero-beta-D-manno-Heptose 1-phosphate. D-glycero-beta-D-manno-Heptose 1,7-bisphosphate + H2O <=> D-glycero-beta-D-manno-Heptose 1-phosphate + Orthophosphate (R05647, EC 3.1.3.82). Catalysed by D-glycero-D-manno-heptose 1,7-bisphosphate phosphatase: CEP49_08355.
4. D-glycero-beta-D-manno-Heptose 1-phosphate <=> ADP-D-glycero-beta-D-manno-heptose. ATP + D-glycero-beta-D-manno-Heptose 1-phosphate <=> Diphosphate + ADP-D-glycero-beta-D-manno-heptose (R05644, EC 2.7.7.70). Catalysed by D-beta-D-heptose 7-phosphate kinase / D-beta-D-heptose 1-phosphate adenosyltransferase: CEP49_02850.
5. ADP-D-glycero-beta-D-manno-heptose <=> ADP-L-glycero-beta-D-manno-heptose (R05176, EC 5.1.3.20). Catalysed by ADP-L-glycero-D-manno-heptose 6-epimerase: CEP49_06175.

Coenzyme A biosynthesis, pantothenate => CoA (module M00120, complete in this genome)
1. Pantothenate <=> D-4'-Phosphopantothenate. ATP + Pantothenate <=> ADP + D-4'-Phosphopantothenate (R03018, EC 2.7.1.33). Catalysed by type I pantothenate kinase: CEP49_06985.
2. D-4'-Phosphopantothenate <=> (R)-4'-Phosphopantothenoyl-L-cysteine. CTP + D-4'-Phosphopantothenate + L-Cysteine <=> CMP + Diphosphate + (R)-4'-Phosphopantothenoyl-L-cysteine (R04231, EC 6.3.2.5). Catalysed by phosphopantothenoylcysteine decarboxylase / phosphopantothenate---cysteine ligase: CEP49_07705.
3. (R)-4'-Phosphopantothenoyl-L-cysteine <=> Pantetheine 4'-phosphate. (R)-4'-Phosphopantothenoyl-L-cysteine <=> Pantetheine 4'-phosphate + CO2 (R03269, EC 4.1.1.36). Catalysed by phosphopantothenoylcysteine decarboxylase / phosphopantothenate---cysteine ligase: CEP49_07705.
4. Pantetheine 4'-phosphate <=> Dephospho-CoA. ATP + Pantetheine 4'-phosphate <=> Diphosphate + Dephospho-CoA (R03035, EC 2.7.7.3). Catalysed by pantetheine-phosphate adenylyltransferase: CEP49_07020.
5. Dephospho-CoA <=> CoA. ATP + Dephospho-CoA <=> ADP + CoA (R00130, EC 2.7.1.24). Catalysed by dephospho-CoA kinase: CEP49_04605.

Biotin biosynthesis, pimeloyl-ACP/CoA => biotin (module M00123, complete in this genome)
1. Pimeloyl-[acyl-carrier protein] <=> 8-Amino-7-oxononanoate. Pimeloyl-[acyl-carrier protein] + L-Alanine <=> 8-Amino-7-oxononanoate + Acyl-carrier protein + CO2 (R10124, EC 2.3.1.47). Catalysed by 8-amino-7-oxononanoate synthase: CEP49_01910.
2. New starting compound: Pimeloyl-CoA <=> 8-Amino-7-oxononanoate. Pimeloyl-CoA + L-Alanine <=> 8-Amino-7-oxononanoate + CoA + CO2 (R03210, EC 2.3.1.47). Catalysed by 8-amino-7-oxononanoate synthase: CEP49_01910.
3. 8-Amino-7-oxononanoate <=> 7,8-Diaminononanoate. S-Adenosyl-L-methionine + 8-Amino-7-oxononanoate <=> S-Adenosyl-4-methylthio-2-oxobutanoate + 7,8-Diaminononanoate (R03231, EC 2.6.1.62). Catalysed by adenosylmethionine---8-amino-7-oxononanoate aminotransferase: CEP49_01915.
